One subsystem of LF82 (PaulineGHG/aucomana), a genome-scale metabolic model of an organism or community that the file does not name: 6 reactions and 2 genes.

1. Methionine aminopeptidase
   an N-terminal-L-methionyl-L-cysteinyl-[protein] + H2O => L-methionine + an N-terminal L-cysteinyl-[protein]  (cytosol)
   Genes: LF82_1274

2. RXN-17881
   an N-terminal L-cysteinyl-[protein] + hydrogen peroxide => an N-terminal 3-sulfeno-L-alanyl-[protein] + H2O  (cytosol)

3. RXN-17882
   an N-terminal 3-sulfeno-L-alanyl-[protein] + hydrogen peroxide => an N-terminal 3-sulfino-L-alanyl-[protein] + H2O  (cytosol)

4. RXN-17883
   hydrogen peroxide + an N-terminal 3-sulfino-L-alanyl-[protein] => an N-terminal 3-sulfo-L-alanyl-[protein] + H2O + H+  (cytosol)

5. RXN-17892
   an N-terminal-Nα-acetyl-L-methionyl-L-asparaginyl-[protein] + H2O => an N-terminal L-asparaginyl-[protein] + N-acetyl-L-methionine  (cytosol)
   Genes: LF82_2781

6. RXN-17893
   an N-terminal Nα-acetyl-L-methionyl-L-glutaminyl-[protein] + H2O => an N-terminal L-glutaminyl-[protein] + N-acetyl-L-methionine  (cytosol)
   Genes: LF82_2781

Subsystem: Arg/N-end rule pathway (eukaryotic)